A KEGG organism pathway
Organism: Corvus cornix (hooded crow) (Eukaryotes > Animals > Birds > Passeriformes) (part 11 of 13)
Genes are placed on KEGG's reference pathway by orthology. The organism may not use every step.

Further reactions:
Lactosylceramide <=> Globotriaosylceramide. H2O + Globotriaosylceramide <=> D-Galactose + Lactosylceramide (R05961, EC 3.2.1.22). Catalysed by alpha-galactosidase: GLA.
Globotriaosylceramide <=> Globoside. H2O + Globoside <=> N-Acetyl-D-galactosamine + Globotriaosylceramide (R05963, EC 3.2.1.52). Catalysed by hexosaminidase: HEXB, HEXA.
Globoside <=> Galactosylgloboside. UDP-D-galactose + Globoside <=> UDP + Galactosylgloboside (R05964, EC 2.4.1.-). Catalysed by beta-1,3-galactosyltransferase 5: B3GALT5.
Galactosylgloboside <=> Monosialylgalactosylgloboside. CMP-N-acetylneuraminate + Galactosylgloboside <=> CMP + Monosialylgalactosylgloboside (R05967, EC 2.4.3.2). Catalysed by beta-galactoside alpha-2,3-sialyltransferase (sialyltransferase 4A): ST3GAL1; beta-galactoside alpha-2,3-sialyltransferase (sialyltransferase 4B): ST3GAL2.
Monosialylgalactosylgloboside <=> V3(NeuAc)2-Gb5Cer. Monosialylgalactosylgloboside + CMP-N-acetylneuraminate <=> V3(NeuAc)2-Gb5Cer + CMP (R13175, EC 2.4.3.8). Catalysed by alpha-N-acetylneuraminate alpha-2,8-sialyltransferase (sialyltransferase 8A): ST8SIA1.
Globoside <=> IV4-alpha-Gal-Gb4Cer. UDP-D-galactose + Globoside <=> UDP + IV4-alpha-Gal-Gb4Cer (R11376, EC 2.4.1.228). Catalysed by lactosylceramide 4-alpha-galactosyltransferase: 104696146, 120409617.
IV4-alpha-Gal-Gb4Cer <=> NORint. UDP-N-acetyl-D-galactosamine + IV4-alpha-Gal-Gb4Cer <=> UDP + NORint (R11379, EC 2.4.1.79). Catalysed by galactosylgalactosylglucosylceramide beta-D-acetylgalactosaminyltransferase: B3GALNT1.
NORint <=> NOR2 antigen. UDP-D-galactose + NORint <=> UDP + NOR2 antigen (R11377, EC 2.4.1.228). Catalysed by lactosylceramide 4-alpha-galactosyltransferase: 104696146, 120409617.
GM1 <=> GD1a. CMP-N-acetylneuraminate + GM1 <=> CMP + GD1a (R05942, EC 2.4.3.2). Catalysed by beta-galactoside alpha-2,3-sialyltransferase (sialyltransferase 4A): ST3GAL1; beta-galactoside alpha-2,3-sialyltransferase (sialyltransferase 4B): ST3GAL2.
GD1a <=> GT1a. CMP-N-acetylneuraminate + GD1a <=> CMP + GT1a (R05943, EC 2.4.3.-). Catalysed by alpha-N-acetyl-neuraminate alpha-2,8-sialyltransferase (sialyltransferase 8E): ST8SIA5.
GM2 <=> GM1. GM1 + H2O <=> GM2 + D-Galactose (R06010, EC 3.2.1.23). Catalysed by beta-galactosidase: GLB1.
GM3 <=> GM2. GM2 + H2O <=> GM3 + N-Acetyl-D-galactosamine (R06004, EC 3.2.1.52). Catalysed by hexosaminidase: HEXB, HEXA.
GD1b <=> GT1b. CMP-N-acetylneuraminate + GD1b <=> CMP + GT1b (R05949, EC 2.4.3.2). Catalysed by beta-galactoside alpha-2,3-sialyltransferase (sialyltransferase 4A): ST3GAL1; beta-galactoside alpha-2,3-sialyltransferase (sialyltransferase 4B): ST3GAL2.
GT1b <=> GQ1b. CMP-N-acetylneuraminate + GT1b <=> CMP + GQ1b (R05950, EC 2.4.99.-). Catalysed by alpha-N-acetyl-neuraminate alpha-2,8-sialyltransferase (sialyltransferase 8E): ST8SIA5.
Choline phosphate <=> Choline. Choline phosphate + H2O <=> Choline + Orthophosphate (R06871, EC 3.1.3.75). Catalysed by phosphoethanolamine/phosphocholine phosphatase: PHOSPHO1 (120411207).
Phosphatidylethanolamine <=> Phosphatidate. Phosphatidylethanolamine + H2O <=> Ethanolamine + Phosphatidate (R02051, EC 3.1.4.4). Catalysed by phospholipase D1/2: PLD1; phospholipase D3/4: PLD4.
Phosphatidylethanolamine <=> Phosphatidylserine. Phosphatidylethanolamine + L-Serine <=> Phosphatidylserine + Ethanolamine (R07376, EC 2.7.8.29). Catalysed by phosphatidylserine synthase 2: PTDSS2 (104684527).
CDP-diacylglycerol <=> Phosphatidylglycerophosphate. CDP-diacylglycerol + sn-Glycerol 3-phosphate <=> CMP + Phosphatidylglycerophosphate (R01801, EC 2.7.8.5). Catalysed by CDP-diacylglycerol---glycerol-3-phosphate 3-phosphatidyltransferase: PGS1 (104698205).
CDP-diacylglycerol + Phosphatidylglycerol <=> Cardiolipin. Phosphatidylglycerol + CDP-diacylglycerol <=> Cardiolipin + CMP (R02030, EC 2.7.8.41). Catalysed by cardiolipin synthase (CMP-forming): CRLS1 (104696619).
D-Glucose 6-phosphate <=> D-Glucose. ATP + D-Glucose <=> ADP + D-Glucose 6-phosphate (R00299, EC 2.7.1.1, 2.7.1.2). Catalysed by hexokinase: 104683168, HK3, HK1, 104690146; glucokinase: GCK.
D-Glucose 6-phosphate <=> D-Glucose. D-Glucose 6-phosphate + H2O <=> D-Glucose + Orthophosphate (R00303, EC 3.1.3.9). Catalysed by glucose-6-phosphatase: G6PC2, G6PC1, G6PC3.
D-Glucose 6-phosphate <=> D-Fructose 6-phosphate (R00771, EC 5.3.1.9). Catalysed by glucose-6-phosphate isomerase: GPI.
D-Glucose 6-phosphate <=> 1D-myo-Inositol 3-phosphate (R07324, EC 5.5.1.4). Catalysed by myo-inositol-1-phosphate synthase: ISYNA1 (104697417).
D-Ornithine <=> 5-Amino-2-oxopentanoic acid. D-Ornithine + H2O + Oxygen <=> 5-Amino-2-oxopentanoic acid + Ammonia + Hydrogen peroxide (R02457, EC 1.4.3.3). Catalysed by D-amino-acid oxidase: DAO.
Lactosylceramide <=> Glucosylceramide. Lactosylceramide + H2O <=> Glucosylceramide + D-Galactose (R03355, EC 3.2.1.23). Catalysed by beta-galactosidase: GLB1.
Asialo-GM1 <=> GM1b. CMP-N-acetylneuraminate + Asialo-GM1 <=> CMP + GM1b (R05957, EC 2.4.3.2). Catalysed by beta-galactoside alpha-2,3-sialyltransferase (sialyltransferase 4A): ST3GAL1; beta-galactoside alpha-2,3-sialyltransferase (sialyltransferase 4B): ST3GAL2.
GM1b <=> GD1c. CMP-N-acetylneuraminate + GM1b <=> CMP + GD1c (R05958). Catalysed by alpha-N-acetyl-neuraminate alpha-2,8-sialyltransferase (sialyltransferase 8E): ST8SIA5.
Lactosylceramide <=> Lactosylceramide sulfate. 3'-Phosphoadenylyl sulfate + Lactosylceramide <=> Adenosine 3',5'-bisphosphate + Lactosylceramide sulfate (R12960, EC 2.8.2.11). Catalysed by galactosylceramide sulfotransferase: GAL3ST1.
Lactosylceramide sulfate <=> Gangliotriaosylceramide-II3 sulfate. Gangliotriaosylceramide-II3 sulfate + H2O <=> Lactosylceramide sulfate + N-Acetyl-D-galactosamine (R12963, EC 3.2.1.52). Catalysed by hexosaminidase: HEXB, HEXA.
Glutathione <=> Cys-Gly. Glutathione + H2O <=> Cys-Gly + L-Glutamate (R00494, EC 3.4.19.13). Catalysed by gamma-glutamyltranspeptidase / glutathione hydrolase: GGT7 (104698048); gamma-glutamyltranspeptidase / glutathione hydrolase / leukotriene-C4 hydrolase: GGT1 (104688577), GGT5 (104688578).
Cys-Gly <=> Glycine + L-Cysteine. Cys-Gly + H2O <=> L-Cysteine + Glycine (R00899, EC 3.4.11.1, 3.4.11.2). Catalysed by aminopeptidase N: ANPEP (104683858); cytosol aminopeptidase: LAP3 (104690899).
Glutathione <=> (5-L-Glutamyl)-L-amino acid. Glutathione + L-Amino acid <=> Cys-Gly + (5-L-Glutamyl)-L-amino acid (R01262, EC 2.3.2.2). Catalysed by gamma-glutamyltranspeptidase / glutathione hydrolase: GGT7; gamma-glutamyltranspeptidase / glutathione hydrolase / leukotriene-C4 hydrolase: GGT1, GGT5.
(5-L-Glutamyl)-L-amino acid <=> 5-Oxoproline. (5-L-Glutamyl)-L-amino acid <=> 5-Oxoproline + L-Amino acid (R03749, EC 4.3.2.9). Catalysed by gamma-glutamylcyclotransferase: GGCT.
Glutathione <=> R-S-Glutathione. RX + Glutathione <=> Halide + R-S-Glutathione (R03522, EC 2.5.1.18). Catalysed by glutathione S-transferase: 104688586, 104688765, MGST1 (104692268), 104692439, 104692563, 104693569, 104693575, 104693583, 104693586, MGST3 (104695469), GSTO1 (104697877); prostaglandin-H2 D-isomerase / glutathione transferase: HPGDS (104697200); glutathione S-transferase kappa 1: GSTK1 (104687150); glutathione transferase: LANCL1 (104694539).
R-S-Glutathione <=> R-S-Cysteinylglycine. R-S-Glutathione + H2O <=> R-S-Cysteinylglycine + L-Glutamate (R03916, EC 2.3.2.2). Catalysed by gamma-glutamyltranspeptidase / glutathione hydrolase: GGT7; gamma-glutamyltranspeptidase / glutathione hydrolase / leukotriene-C4 hydrolase: GGT1, GGT5.
R-S-Cysteinylglycine <=> S-Substituted L-cysteine. R-S-Cysteinylglycine + H2O <=> S-Substituted L-cysteine + Glycine (R04951, EC 3.4.11.1, 3.4.11.2). Catalysed by aminopeptidase N: ANPEP; cytosol aminopeptidase: LAP3.
Glutathione disulfide <=> Glutathione. 2 Glutathione + NADP+ <=> Glutathione disulfide + NADPH + H+ (R00115, EC 1.8.1.7). Catalysed by glutathione reductase (NADPH): GSR (104696830).
Glutathione <=> 5-Oxoproline + Cys-Gly. Glutathione <=> Cys-Gly + 5-Oxoproline (R11861, EC 4.3.2.7). Catalysed by glutathione-specific gamma-glutamylcyclotransferase: CHAC2 (104691483), CHAC1 (104698343).
Glutathione disulfide <=> Glutathione. Hydrogen peroxide + 2 Glutathione <=> Glutathione disulfide + 2 H2O (R00274, EC 1.11.1.9). Catalysed by glutathione peroxidase: 104683457, GPX8 (104686668), GPX3 (104689691), GPX2 (104692992), GPX7 (104695191).
Glutathione disulfide <=> Glutathione. Insulin + 2 Glutathione <=> Reduced insulin + Glutathione disulfide (R02824, EC 1.8.4.2). Catalysed by protein-disulfide reductase (glutathione): TXNDC12 (104695524).
Glutathione disulfide <=> Glutathione. Lipid hydroperoxide + 2 Glutathione <=> Lipid + Glutathione disulfide + 2 H2O (R03167, EC 1.11.1.12). Catalysed by phospholipid-hydroperoxide glutathione peroxidase: GPX4 (104697013).
Glutathione disulfide <=> Glutathione. Protein dithiol + Glutathione disulfide <=> Protein disulfide + 2 Glutathione (R03915, EC 1.8.4.2). Catalysed by protein-disulfide reductase (glutathione): TXNDC12.
Glutathione disulfide <=> Glutathione. 2 Glutathione + ROOH <=> Glutathione disulfide + H2O + ROH (R12578, EC 1.11.1.27). Catalysed by peroxiredoxin 6: PRDX6.
Lc4Cer <=> 3'-isoLM1. CMP-N-acetylneuraminate + Lc4Cer <=> CMP + 3'-isoLM1 (R06153, EC 2.4.3.6). Catalysed by N-acetyllactosaminide alpha-2,3-sialyltransferase (sialyltransferase 6): ST3GAL3 (104695266).
3'-isoLM1 <=> Fuc-3'-isoLM1. GDP-L-fucose + 3'-isoLM1 <=> GDP + Fuc-3'-isoLM1 (R06165, EC 2.4.1.65). Catalysed by galactoside 3(4)-fucosyltransferase 3: 104697412.
IV2Fuc-Lc4Cer <=> IV2Fuc,III4Fuc-Lc4Cer. GDP-L-fucose + IV2Fuc-Lc4Cer <=> GDP + IV2Fuc,III4Fuc-Lc4Cer (R06163, EC 2.4.1.65). Catalysed by galactoside 3(4)-fucosyltransferase 3: 104697412.
IV2Fuc-Lc4Cer <=> Type IB glycolipid. UDP-D-galactose + IV2Fuc-Lc4Cer <=> UDP + Type IB glycolipid (R06168, EC 2.4.1.37). Catalysed by histo-blood group ABO system transferase: 104697784.
Type IB glycolipid <=> BLeb glycolipid. GDP-L-fucose + Type IB glycolipid <=> GDP + BLeb glycolipid (R06164, EC 2.4.1.65). Catalysed by galactoside 3(4)-fucosyltransferase 3: 104697412.
Paragloboside <=> nLc5Cer. UDP-N-acetyl-D-glucosamine + Paragloboside <=> UDP + nLc5Cer (R05975, EC 2.4.1.149). Catalysed by N-acetyllactosaminide beta-1,3-N-acetylglucosaminyltransferase: B3GNT2 (104696618); beta-1,3-N-acetylglucosaminyltransferase 4: B3GNT4 (104688690).
nLc5Cer <=> nLc6Cer. UDP-D-galactose + nLc5Cer <=> UDP + nLc6Cer (R06033, EC 2.4.1.-). Catalysed by beta-1,4-galactosyltransferase 1: B4GALT1; beta-1,4-galactosyltransferase 3: B4GALT3; beta-1,4-galactosyltransferase 4: B4GALT4.
nLc6Cer <=> (Gal)3 (Glc)1 (GlcNAc)3 (Cer)1. UDP-N-acetyl-D-glucosamine + nLc6Cer <=> UDP + G00077 (R06189, EC 2.4.1.150). Catalysed by N-acetyllactosaminide beta-1,6-N-acetylglucosaminyltransferase: GCNT2 (109145064).
Type II B antigen <=> III3,IV2Fuca,IV3Gala-nLc4-Cer. Type II B antigen + GDP-L-fucose <=> III3,IV2Fuca,IV3Gala-nLc4-Cer + GDP (R13174, EC 2.4.1.65). Catalysed by galactoside 3(4)-fucosyltransferase 3: 104697412.
IV2Fuc-nLc4Cer <=> Type II B antigen. UDP-D-galactose + IV2Fuc-nLc4Cer <=> UDP + Type II B antigen (R06029, EC 2.4.1.37). Catalysed by histo-blood group ABO system transferase: 104697784.
IV2Fuc-nLc4Cer <=> III3,IV2Fuc-nLc4Cer. GDP-L-fucose + IV2Fuc-nLc4Cer <=> GDP + III3,IV2Fuc-nLc4Cer (R06095, EC 2.4.1.152, 2.4.1.65, 2.4.1.-). Catalysed by galactoside 3(4)-fucosyltransferase 3: 104697412; 4-galactosyl-N-acetylglucosaminide 3-alpha-L-fucosyltransferase: FUT9 (104692122); galactoside alpha-1,3-fucosyltransferase 4: FUT4 (104690119).
Paragloboside <=> III3Fuc-nLc4Cer. GDP-L-fucose + Paragloboside <=> GDP + III3Fuc-nLc4Cer (R06025, EC 2.4.1.152, 2.4.1.65, 2.4.1.-). Catalysed by galactoside 3(4)-fucosyltransferase 3: 104697412; 4-galactosyl-N-acetylglucosaminide 3-alpha-L-fucosyltransferase: FUT9; galactoside alpha-1,3-fucosyltransferase 4: FUT4.
Paragloboside <=> IV4Gala-nLc4-Cer. UDP-D-galactose + Paragloboside <=> UDP + IV4Gala-nLc4-Cer (R11375, EC 2.4.1.228). Catalysed by lactosylceramide 4-alpha-galactosyltransferase: 104696146, 120409617.
Paragloboside <=> PX2. UDP-N-acetyl-D-galactosamine + Paragloboside <=> UDP + PX2 (R11378, EC 2.4.1.79). Catalysed by galactosylgalactosylglucosylceramide beta-D-acetylgalactosaminyltransferase: B3GALNT1.
Dolichyl diphosphate <=> Dolichyl phosphate. Dolichyl diphosphate + H2O <=> Dolichyl phosphate + Orthophosphate (R01004, EC 3.6.1.43). Catalysed by dolichyldiphosphatase: DOLPP1 (104688467).
Peptide <=> L-Proline. Peptide + H2O <=> L-Proline + Peptide (R00135, EC 3.4.11.5). Catalysed by cytosol aminopeptidase: LAP3.
Pyridoxal <=> Pyridoxal phosphate. Pyridoxal phosphate + H2O <=> Pyridoxal + Orthophosphate (R00173, EC 3.1.3.74). Catalysed by pyridoxal phosphatase: PDXP; pyridoxal phosphate phosphatase PHOSPHO2: PHOSPHO2.
P1,P3-Bis(5'-adenosyl) triphosphate <=> ADP. P1,P3-Bis(5'-adenosyl) triphosphate + H2O <=> ADP + AMP (R00187, EC 3.6.1.29). Catalysed by bis(5'-adenosyl)-triphosphatase: FHIT (104683340); ectonucleotide pyrophosphatase/phosphodiesterase family member 4: ENPP4 (104685380).
4-Hydroxy-2-oxoglutarate <=> Glyoxylate. 4-Hydroxy-2-oxoglutarate <=> Pyruvate + Glyoxylate (R00470, EC 4.1.3.16). Catalysed by 4-hydroxy-2-oxoglutarate aldolase: HOGA1.
L-Asparagine <=> L-Aspartate. L-Asparagine + H2O <=> L-Aspartate + Ammonia (R00485, EC 3.5.1.1). Catalysed by L-asparaginase / beta-aspartyl-peptidase: ASRGL1 (104693104).
L-Asparagine <=> L-Aspartate. ATP + L-Aspartate + L-Glutamine + H2O <=> AMP + Diphosphate + L-Asparagine + L-Glutamate (R00578, EC 6.3.5.4). Catalysed by asparagine synthase (glutamine-hydrolysing): ASNS (104689154).
ITP <=> IDP. ITP + H2O <=> IDP + Orthophosphate (R00719, EC 3.6.1.5). Catalysed by apyrase: 104688209, 104688210, 104688423, ENTPD3, ENTPD1.
IDP <=> IMP. IDP + H2O <=> IMP + Orthophosphate (R00961, EC 3.6.1.5, 3.6.1.6, 3.6.1.64). Catalysed by apyrase: 104688209, 104688210, 104688423, ENTPD3, ENTPD1; ectonucleoside triphosphate diphosphohydrolase 5/6: ENTPD5, ENTPD6; soluble calcium-activated nucleotidase 1: CANT1; ectonucleoside triphosphate diphosphohydrolase 4: ENTPD4; U8 snoRNA-decapping enzyme: 120412188.
ITP <=> IMP. ITP + H2O <=> IMP + Diphosphate (R00720, EC 3.6.1.66). Catalysed by XTP/dITP diphosphohydrolase: ITPA.
ITP <=> IDP. ATP + IDP <=> ADP + ITP (R00722, EC 2.7.4.6). Catalysed by nucleoside-diphosphate kinase: NME3, NME7, 104694278, 120410789, 120410992, NME6.
Ethanol <=> Acetaldehyde. Ethanol + NADP+ <=> Acetaldehyde + NADPH + H+ (R00746, EC 1.1.1.2). Catalysed by alcohol dehydrogenase (NADP+): AKR1A1.
Ethanol <=> Acetaldehyde. Ethanol + NAD+ <=> Acetaldehyde + NADH + H+ (R00754, EC 1.1.1.1). Catalysed by S-(hydroxymethyl)glutathione dehydrogenase / alcohol dehydrogenase: 104697283; alcohol dehydrogenase 1/7: 104697080, 104697081.
D-Sorbitol <=> D-Fructose. D-Sorbitol + NAD+ <=> D-Fructose + NADH + H+ (R00875, EC 1.1.1.14). Catalysed by L-iditol 2-dehydrogenase: SORD.
beta-Alanyl-L-arginine <=> beta-Alanine. ATP + L-Arginine + beta-Alanine <=> ADP + Orthophosphate + beta-Alanyl-L-arginine (R00912, EC 6.3.2.11). Catalysed by carnosine synthase: CARNS1.
P1,P4-Bis(5'-uridyl) tetraphosphate <=> UTP. P1,P4-Bis(5'-uridyl) tetraphosphate + H2O <=> UTP + UMP (R00969, EC 3.6.1.17). Catalysed by bis(5'-nucleosidyl)-tetraphosphatase: NUDT2.
Dolichyl phosphate D-mannose <=> GDP-mannose + Dolichyl phosphate. GDP-mannose + Dolichyl phosphate <=> GDP + Dolichyl phosphate D-mannose (R01009, EC 2.4.1.83). Catalysed by dolichol-phosphate mannosyltransferase: DPM1 (104687596); dolichol phosphate-mannose biosynthesis regulatory protein: DPM2.
D-Ribose <=> D-Ribose 5-phosphate. ATP + D-Ribose <=> ADP + D-Ribose 5-phosphate (R01051, EC 2.7.1.15). Catalysed by ribokinase: RBKS (104685703).
ADP-ribose <=> D-Ribose 5-phosphate. ADP-ribose + H2O <=> AMP + D-Ribose 5-phosphate (R01054, EC 3.6.1.13, 3.6.1.53). Catalysed by manganese-dependent ADP-ribose/CDP-alcohol diphosphatase: ADPRM (104695677); ADP-ribose diphosphatase / 8-oxo-dGDP phosphatase / ADP-D-ribose pyrophosphorylase: NUDT5 (104694502); ADP-ribose diphosphatase: NUDT9 (104697261).
Histamine <=> L-Histidine. L-Histidine <=> Histamine + CO2 (R01167, EC 4.1.1.22). Catalysed by histidine decarboxylase: HDC (104683975).
P1,P4-Bis(5'-guanosyl) tetraphosphate <=> GTP. P1,P4-Bis(5'-guanosyl) tetraphosphate + H2O <=> GTP + GMP (R01232, EC 3.6.1.17). Catalysed by bis(5'-nucleosidyl)-tetraphosphatase: NUDT2.
2-Oxosuccinamate <=> Oxaloacetate. 2-Oxosuccinamate + H2O <=> Oxaloacetate + Ammonia (R00348, EC 3.5.1.3). Catalysed by omega-amidase: NIT2.
Acyl-[acyl-carrier protein] <=> trans-2,3-Dehydroacyl-[acyl-carrier protein]. Acyl-[acyl-carrier protein] + NADP+ <=> trans-2,3-Dehydroacyl-[acyl-carrier protein] + NADPH + H+ (R01404, EC 1.3.1.-). Catalysed by fatty acid synthase, animal type: FASN; mitochondrial enoyl-[acyl-carrier protein] reductase / trans-2-enoyl-CoA reductase: MECR.
D-Xylose <=> Xylitol. Xylitol + NADP+ <=> D-Xylose + NADPH + H+ (R01431, EC 1.1.1.21). Catalysed by aldehyde reductase: 104692255, 104692256, 104692258, 104692294, 104692295.
Cob(I)alamin <=> Cobamide coenzyme. ATP + Cob(I)alamin <=> Triphosphate + Cobamide coenzyme (R01492, EC 2.5.1.17). Catalysed by cob(I)alamin adenosyltransferase: MMAB.
Deoxycytidine <=> dCMP. dCMP + H2O <=> Deoxycytidine + Orthophosphate (R01664, EC 3.1.3.5, 3.1.3.89). Catalysed by 5'-nucleotidase: NT5DC4, NT5M, NT5C1B, 104688024, NT5C, NT5C2; 5'-deoxynucleotidase: HDDC2; 5'-nucleotidase: NT5E.
Deoxycytidine <=> dCMP. ATP + Deoxycytidine <=> ADP + dCMP (R01666, EC 2.7.1.74). Catalysed by deoxycitidine/deoxyadenosine/deoxyguanosine kinase: 104689701, DCK.
Butanoic acid <=> Butanoyl-CoA. ATP + Butanoic acid + CoA <=> AMP + Diphosphate + Butanoyl-CoA (R01176, EC 6.2.1.2). Catalysed by medium-chain acyl-CoA synthetase: 104684877, 104684878, 120409632.
Pyridoxal <=> 4-Pyridoxate. Pyridoxal + Oxygen + H2O <=> 4-Pyridoxate + Hydrogen peroxide (R01709, EC 1.2.3.1). Catalysed by aldehyde oxidase: AOX1.
(R)-S-Lactoylglutathione <=> (R)-Lactate. (R)-S-Lactoylglutathione + H2O <=> Glutathione + (R)-Lactate (R01736, EC 3.1.2.6). Catalysed by hydroxyacylglutathione hydrolase: 104684755.
D-Sorbitol <=> alpha-D-Glucose. D-Sorbitol + NADP+ <=> alpha-D-Glucose + NADPH + H+ (R01787, EC 1.1.1.21). Catalysed by aldehyde reductase: 104692255, 104692256, 104692258, 104692294, 104692295.
Sedoheptulose <=> Sedoheptulose 7-phosphate. ATP + Sedoheptulose <=> ADP + Sedoheptulose 7-phosphate (R01844, EC 2.7.1.14). Catalysed by sedoheptulokinase: SHPK (104691026).
D-Glucosamine <=> D-Glucosamine 6-phosphate. ATP + D-Glucosamine <=> ADP + D-Glucosamine 6-phosphate (R01961, EC 2.7.1.1). Catalysed by hexokinase: 104683168, HK3, HK1, 104690146.
Imidazole-4-acetaldehyde <=> Imidazole-4-acetate. Imidazole-4-acetaldehyde + NAD+ + H2O <=> Imidazole-4-acetate + NADH + H+ (R04065, EC 1.2.1.3). Catalysed by aldehyde dehydrogenase (NAD+): ALDH2, 104691019, 109145003; aldehyde dehydrogenase family 9 member A1: ALDH9A1; aldehyde dehydrogenase family 7 member A1: ALDH7A1.
Histamine <=> N-Methylhistamine. S-Adenosyl-L-methionine + Histamine <=> S-Adenosyl-L-homocysteine + N-Methylhistamine (R02155, EC 2.1.1.8). Catalysed by histamine N-methyltransferase: 104694077.
N-Methylhistamine <=> Methylimidazole acetaldehyde. N-Methylhistamine + H2O + Oxygen <=> Methylimidazole acetaldehyde + Ammonia + Hydrogen peroxide (R04674, EC 1.4.3.4). Catalysed by monoamine oxidase: 104686235, 104686357.
Methylimidazole acetaldehyde <=> Methylimidazoleacetic acid. Methylimidazole acetaldehyde + NAD+ + H2O <=> Methylimidazoleacetic acid + NADH + H+ (R04996, EC 1.2.1.5). Catalysed by aldehyde dehydrogenase (NAD(P)+): 104692991, 120409613.
5alpha-Pregnane-3,20-dione <=> Progesterone. 5alpha-Pregnane-3,20-dione + NADP+ <=> Progesterone + NADPH + H+ (R02208, EC 1.3.1.22). Catalysed by 3-oxo-5-alpha-steroid 4-dehydrogenase 1: SRD5A1; 3-oxo-5-alpha-steroid 4-dehydrogenase 2: SRD5A2; 3-oxo-5-alpha-steroid 4-dehydrogenase 3 / polyprenol reductase: SRD5A3.
Prostaglandin H2 <=> Prostaglandin G2. Prostaglandin H2 + Acceptor + H2O <=> Prostaglandin G2 + Reduced acceptor (R00073, EC 1.14.99.1). Catalysed by prostaglandin-endoperoxide synthase 1: PTGS1 (104688375); prostaglandin-endoperoxide synthase 2: PTGS2 (104693603).
Prostaglandin G2 <=> Arachidonate. Arachidonate + 2 Oxygen <=> Prostaglandin G2 (R01590, EC 1.14.99.1). Catalysed by prostaglandin-endoperoxide synthase 1: PTGS1; prostaglandin-endoperoxide synthase 2: PTGS2.
Arachidonate <=> Phosphatidylcholine. Phosphatidylcholine + H2O <=> 1-Acyl-sn-glycero-3-phosphocholine + Arachidonate (R01317, EC 3.1.1.4). Catalysed by secretory phospholipase A2: 104684715, 104687070, PLA2G1B, PLA2G3, PLA2G12B, 104697559, 104697581, PROCA1, PLA2G12A; phospholipase B1, membrane-associated: PLB1; cytosolic phospholipase A2: 104688224, PLA2G4A, PLA2G4B, 104698601, 104698610, 104698614, 104698623, 104698632, PLA2G4F; calcium-independent phospholipase A2: PLA2G6.
12(S)-HPETE <=> Hepoxilin A3 (R07039, EC 5.4.4.7). Catalysed by hydroperoxy icosatetraenoate dehydratase/isomerase: 120412173.
12(S)-HPETE <=> Hepoxilin B3 (R07040, EC 5.4.4.7). Catalysed by hydroperoxy icosatetraenoate dehydratase/isomerase: 120412173.
Arachidonate <=> 14,15-EET. Arachidonate + Oxygen + NADPH + H+ <=> 14,15-EET + NADP+ + H2O (R07048, EC 1.14.14.1). Catalysed by cytochrome P450 family 2 subfamily C: 104695623, 104697085; cytochrome P450 family 2 subfamily J: 104695151, 104695152.
Arachidonate <=> 11,12-EET. Arachidonate + Oxygen + NADPH + H+ <=> 11,12-EET + NADP+ + H2O (R07050, EC 1.14.14.1). Catalysed by cytochrome P450 family 2 subfamily C: 104695623, 104697085; cytochrome P450 family 2 subfamily J: 104695151, 104695152.
Arachidonate <=> 8,9-EET. Arachidonate + Oxygen + NADPH + H+ <=> 8,9-EET + NADP+ + H2O (R07051, EC 1.14.14.1). Catalysed by cytochrome P450 family 2 subfamily C: 104695623, 104697085; cytochrome P450 family 2 subfamily J: 104695151, 104695152.
Arachidonate <=> 5,6-EET. Arachidonate + Oxygen + NADPH + H+ <=> 5,6-EET + NADP+ + H2O (R07052, EC 1.14.14.1). Catalysed by cytochrome P450 family 2 subfamily C: 104695623, 104697085; cytochrome P450 family 2 subfamily J: 104695151, 104695152.
Prostaglandin D2 <=> Prostaglandin H2. Prostaglandin H2 <=> Prostaglandin D2 (R02266, EC 5.3.99.2). Catalysed by prostaglandin-H2 D-isomerase / glutathione transferase: HPGDS.
Thromboxane A2 <=> Prostaglandin H2. Prostaglandin H2 <=> Thromboxane A2 (R02268, EC 5.3.99.5). Catalysed by thromboxane-A synthase: TBXAS1 (104696219).
Nicotinamide-beta-riboside <=> Nicotinamide. Nicotinamide-beta-riboside + Orthophosphate <=> Nicotinamide + alpha-D-Ribose 1-phosphate (R02294, EC 2.4.2.1). Catalysed by purine-nucleoside phosphorylase: PNP.
Nicotinamide-beta-riboside <=> Nicotinamide D-ribonucleotide. Nicotinamide D-ribonucleotide + H2O <=> Nicotinamide-beta-riboside + Orthophosphate (R02323, EC 3.1.3.5). Catalysed by 5'-nucleotidase: NT5DC4, NT5M, NT5C1B, 104688024, NT5C, NT5C2; 5'-nucleotidase: NT5E.
Nicotinamide D-ribonucleotide <=> NAD+. NAD+ + H2O <=> AMP + Nicotinamide D-ribonucleotide (R00103, EC 3.6.1.22, 3.6.1.9). Catalysed by ectonucleotide pyrophosphatase/phosphodiesterase family member 1/3: 104690600, 104690606; NAD+ diphosphatase: NUDT12, NUDT13.
Nicotinamide D-ribonucleotide <=> NAD+. ATP + Nicotinamide D-ribonucleotide <=> Diphosphate + NAD+ (R00137, EC 2.7.7.1, 2.7.7.18). Catalysed by nicotinamide mononucleotide adenylyltransferase: NMNAT3, NMNAT1, NMNAT2.
Nicotinamide D-ribonucleotide <=> Nicotinamide. Nicotinamide D-ribonucleotide + Diphosphate <=> Nicotinamide + 5-Phospho-alpha-D-ribose 1-diphosphate (R01271, EC 2.4.2.12). Catalysed by nicotinamide phosphoribosyltransferase: NAMPT (104686924).
Nicotinamide-beta-riboside <=> Nicotinamide D-ribonucleotide. ATP + Nicotinamide-beta-riboside <=> ADP + Nicotinamide D-ribonucleotide (R02324, EC 2.7.1.22). Catalysed by nicotinamide/nicotinate riboside kinase: 104684103, NMRK1, NMRK2.
Bilirubin <=> Bilirubin beta-diglucuronide. 2 UDP-glucuronate + Bilirubin <=> 2 UDP + Bilirubin beta-diglucuronide (R02389, EC 2.4.1.17). Catalysed by glucuronosyltransferase: 104694569, 104694597, 104697142.
Bilirubin <=> Biliverdin. Bilirubin + NAD+ <=> Biliverdin + NADH + H+ (R02391, EC 1.3.1.24). Catalysed by biliverdin reductase: BLVRA (104688918).
Bilirubin <=> Biliverdin. Bilirubin + NADP+ <=> Biliverdin + NADPH + H+ (R02393, EC 1.3.1.24). Catalysed by biliverdin reductase: BLVRA.
Cysteamine <=> Hypotaurine. Cysteamine + Oxygen <=> Hypotaurine (R02467, EC 1.13.11.19). Catalysed by cysteamine dioxygenase: ADO (120410198).
Deoxycytidine <=> Deoxyuridine. Deoxycytidine + H2O <=> Deoxyuridine + Ammonia (R02485, EC 3.5.4.5). Catalysed by cytidine deaminase: CDA.
Deoxyuridine <=> dUMP. ATP + Deoxyuridine <=> ADP + dUMP (R02099, EC 2.7.1.21). Catalysed by thymidine kinase: TK2, TK1.
Deoxyuridine <=> dUMP. dUMP + H2O <=> Deoxyuridine + Orthophosphate (R02102, EC 3.1.3.5, 3.1.3.89). Catalysed by 5'-nucleotidase: NT5DC4, NT5M, NT5C1B, 104688024, NT5C, NT5C2; 5'-deoxynucleotidase: HDDC2; 5'-nucleotidase: NT5E.
Deoxyuridine <=> Uracil. Deoxyuridine + Orthophosphate <=> Uracil + 2-Deoxy-D-ribose 1-phosphate (R02484, EC 2.4.2.3, 2.4.2.1). Catalysed by uridine phosphorylase: UPP1, UPP2; purine-nucleoside phosphorylase: PNP.
(R)-Lactaldehyde <=> Methylglyoxal. (R)-Lactaldehyde + NAD+ <=> Methylglyoxal + NADH + H+ (R02527, EC 1.1.1.79). Catalysed by glyoxylate/hydroxypyruvate reductase: GRHPR.
(R)-S-Lactoylglutathione <=> Methylglyoxal. (R)-S-Lactoylglutathione <=> Glutathione + Methylglyoxal (R02530, EC 4.4.1.5). Catalysed by lactoylglutathione lyase: GLO1 (104684426).
Prostaglandin F2alpha <=> Prostaglandin E2. Prostaglandin F2alpha + NADP+ <=> Prostaglandin E2 + NADPH + H+ (R02581, EC 1.1.1.184, 1.1.1.189). Catalysed by carbonyl reductase 1: 104696752.
Prostaglandin E2 <=> Prostaglandin H2. Prostaglandin H2 <=> Prostaglandin E2 (R02265, EC 5.3.99.3). Catalysed by microsomal prostaglandin-E synthase 2: PTGES2 (104688461); microsomal prostaglandin-E synthase 1: PTGES (104688295).
N-Trimethyl-2-aminoethylphosphonate <=> CMP-N-trimethyl-2-aminoethylphosphonate. CTP + N-Trimethyl-2-aminoethylphosphonate <=> Diphosphate + CMP-N-trimethyl-2-aminoethylphosphonate (R02590, EC 2.7.7.15). Catalysed by choline-phosphate cytidylyltransferase: PCYT1B, PCYT1A.
CMP-N-trimethyl-2-aminoethylphosphonate <=> Diacylglyceryl-N-trimethyl-2-aminoethylphosphonate. CMP-N-trimethyl-2-aminoethylphosphonate + 1,2-Diacyl-sn-glycerol <=> CMP + Diacylglyceryl-N-trimethyl-2-aminoethylphosphonate (R04922, EC 2.7.8.2). Catalysed by diacylglycerol cholinephosphotransferase: CHPT1; choline/ethanolamine phosphotransferase: CEPT1.
beta-D-Fructose 2,6-bisphosphate <=> beta-D-Fructose 6-phosphate. beta-D-Fructose 2,6-bisphosphate + H2O <=> beta-D-Fructose 6-phosphate + Orthophosphate (R02731, EC 3.1.3.46). Catalysed by 6-phosphofructo-2-kinase / fructose-2,6-biphosphatase 3: PFKFB3 (104694521); fructose-2,6-bisphosphatase: TIGAR (104696173).
beta-D-Fructose 6-phosphate <=> alpha-D-Glucose 6-phosphate. alpha-D-Glucose 6-phosphate <=> beta-D-Fructose 6-phosphate (R02740, EC 5.3.1.9). Catalysed by glucose-6-phosphate isomerase: GPI.
2-Deoxy-D-ribose 1-phosphate <=> 2-Deoxy-D-ribose 5-phosphate (R02749, EC 5.4.2.7). Catalysed by phosphoglucomutase / phosphopentomutase: PGM2.
2-Deoxy-D-ribose 5-phosphate <=> D-Glyceraldehyde 3-phosphate. 2-Deoxy-D-ribose 5-phosphate <=> D-Glyceraldehyde 3-phosphate + Acetaldehyde (R01066, EC 4.1.2.4). Catalysed by deoxyribose-phosphate aldolase: DERA (104692266).
2-Deoxy-D-ribose 5-phosphate <=> Deoxyribose. 2-Deoxy-D-ribose 5-phosphate + ADP <=> Deoxyribose + ATP (R02750, EC 2.7.1.15). Catalysed by ribokinase: RBKS.

Name of this pathway: Metabolic pathways - Corvus cornix (hooded crow)
KEGG pathway ccw01100
